One subsystem of AGORA2 Escherichia coli O121 H19 str MT 2, a genome-scale metabolic model of Escherichia coli O121 H19 str MT 2, version 2.01: 3 reactions.

reaction | equation | compartment | EC | gene rule | PMID
7-alpha-hydroxysteroid dehydrogenase | Cholate + NAD+ <=> 3alpha,12alpha-Dihydroxy-7-oxo-5beta-cholanate + H+ + NADH | cytosol | - | - | -
7-alpha hydroxysteroid dehydrogenase, NAD+ dependent, cholate specific, periplasmatic | Cholate [periplasm] + NAD+ [cytosol] <=> 3alpha,12alpha-Dihydroxy-7-oxo-5beta-cholanate [periplasm] + H+ [cytosol] + NADH [cytosol] | several | - | - | -
7-alpha hydroxysteroid dehydrogenase, NAD+ dependent, chenodeoxycholate specific, periplasmatic | chenodeoxycholate [periplasm] + NAD+ [cytosol] <=> 7-Dehydrochenodeoxycholate [periplasm] + H+ [cytosol] + NADH [cytosol] | several | - | - | -

Subsystem: Bile acid metabolism